One subsystem of Geobacter sulfurreducens PCA SEED model (ModelSEED/ProjectNotebooks), a genome-scale metabolic model of Geobacter sulfurreducens PCA: 5 reactions and 4 genes.

1. ATP:L-glutamate 5-phosphotransferase, EC 2.7.2.11
   ATP + L-Glutamate + H+ <-> ADP + L-Glutamyl 5-phosphate  (cytosol)
   Genes: peg.3191

2. L-Glutamate-5-semialdehyde:NADP+ 5-oxidoreductase (phosphorylationg), EC 1.2.1.41
   NADPH + L-Glutamyl 5-phosphate -> NADP + Phosphate + L-Glutamate5-semialdehyde  (cytosol)
   Genes: peg.3190

3. L-Proline:NAD+ 5-oxidoreductase, EC 1.5.1.2
   NAD + L-Proline <-> NADH + H+ + 1-Pyrroline-5-carboxylate  (cytosol)
   Genes: peg.2525

4. L-Proline:NADP+ 5-oxidoreductase, EC 1.5.1.2
   NADP + L-Proline <-> NADPH + H+ + 1-Pyrroline-5-carboxylate  (cytosol)
   Genes: peg.2525

5. L-Glutamate:NADP+ oxidoreductase (deaminating), EC 1.4.1.3
   H2O + NADP + L-Glutamate <-> NADPH + NH3 + 2-Oxoglutarate + H+  (cytosol)
   Genes: peg.1296

Genes: peg.3191, peg.2525, peg.3190, peg.1296

Subsystem: Proline Synthesis